UDP-D-xylosebiosynthesis in an organism or community that the file does not name
Subsystem of PlantCoreMetabolism v1.3.0 (NAMlab/PlantEd), a genome-scale metabolic model of an organism or community that the file does not name. It holds 6 reactions.

- 2 NAD + UDP_GLUCOSE + H2O → 3 H+ + 2 NADH + UDP-GLUCURONATE in the cytoplasm. UGD-RXN:NIL (EC 1.1.1.22), no gene assigned.
- H+ + UDP-GLUCURONATE → CARBON-DIOXIDE + UDP-D-XYLOSE in the cytoplasm. UDP-GLUCURONATE-DECARBOXYLASE-RXN:NIL (EC 4.1.1.35), no gene assigned.
- 2 NAD + UDP_GLUCOSE + H2O → 3 H+ + 2 NADH + UDP-GLUCURONATE in the cytoplasm. UGD-RXN:NIL (EC 1.1.1.22), no gene assigned.
- UDP-GLUCURONATE + H+ → UDP-D-XYLOSE + CARBON-DIOXIDE in the cytoplasm. UDP-GLUCURONATE-DECARBOXYLASE-RXN:NIL (EC 4.1.1.35), no gene assigned.
- 2 NAD + UDP_GLUCOSE + H2O → 3 H+ + 2 NADH + UDP-GLUCURONATE in the cytoplasm. UGD-RXN:NIL (EC 1.1.1.22), no gene assigned.
- UDP-GLUCURONATE + H+ → UDP-D-XYLOSE + CARBON-DIOXIDE in the cytoplasm. UDP-GLUCURONATE-DECARBOXYLASE-RXN:NIL (EC 4.1.1.35), no gene assigned.